blankName (saracardoso/Metabolic_Models): Beta oxidation of phytanic acid (peroxisomal)
Organism: Homo sapiens
21 reactions and 24 genes.

reaction | equation | compartment | EC | gene rule | PMID
MAR03480 | AMP + phytanoyl-CoA + PPi <=> ATP + CoA + phytanic acid | cytosol | 6.2.1.24 | SLC27A2 | 11356164, 11356164
MAR03482 | AMP + phytanoyl-CoA + PPi => ATP + CoA + phytanic acid | peroxisome | 6.2.1.24 | SLC27A2 | 11356164, 11356164, 10198260 Closed in the default model.
MAR03484 | AKG + O2 + phytanoyl-CoA => 2-hydroxyphytanoyl-CoA + CO2 + succinate | peroxisome | 1.14.11.18 | PHYH | 8954107, 8954107, 16186124, 11555634
MAR03486 | 2-hydroxyphytanoyl-CoA => 2(S)-pristanal + formyl-CoA | peroxisome | 4.1.-.- | HACL1 or KRTAP11-1 | 10468558, 10468558, 9166898 Closed in the default model.
MAR03488 | 2(S)-pristanal + H2O + NAD+ => (2R,6S,10S)-pristanate + 2 H+ + NADH | peroxisome | 1.14.11.18 | PHYH | 9662422, 9662422, 11356164, 11356164 Closed in the default model.
MAR03489 | (2R,6S,10S)-pristanate + ATP + CoA => (2S)-pristanoyl-CoA + AMP + PPi | peroxisome | 6.2.1.3 | ACSL4 or ACSBG1 or ACOT2 or ACSL3 or ACSBG2 or SLC27A2 or ACSL1 or ACSL6 or ACOT4 or ACSL5 or MEIKIN | 11356164, 11356164 Closed in the default model.
MAR03498 | (2S)-pristanoyl-CoA + O2 => H2O2 + trans-2,3-dehydropristanoyl-CoA | peroxisome | 1.3.3.6 | ACOX3 or ACOX1 | 11356164, 9271077, 11356164, 8387517, 8943006, 15599942
MAR03501 | H2O + trans-2,3-dehydropristanoyl-CoA => 3-hydroxypristanoyl-CoA | peroxisome | 4.2.1.17 | HADHA and EHHADH and ECI1 and ECI2 | 11060359, 16385454, 8902629, 9089413
MAR03503 | 3-hydroxypristanoyl-CoA + NAD+ => 3-ketopristanoyl-CoA + H+ + NADH | peroxisome | 1.1.1.35, 1.1.1.211 | ACAA1 and EHHADH and HSD17B4 | 11060359, 16385454, 8902629, 9089413
MAR03505 | 3-ketopristanoyl-CoA + CoA => 4,8,12-trimethyltridecanoyl-CoA + propanoyl-CoA | peroxisome | 2.3.1.154 | ACAA1 and MYO5B | 10706581, 16685654
MAR03506 | 4,8,12-trimethyltridecanoyl-CoA + O2 => (4R,8R,12R)-trimethyl-(2E)-tridecenoyl-CoA + H2O2 | peroxisome | 1.3.3.6 | ACOX3 or ACOX1 | 11356164, 9271077, 11356164, 9271077, 9469587
MAR03508 | (4R,8R,12R)-trimethyl-(2E)-tridecenoyl-CoA + H2O => 3(R)-hydroxy-(4R,8R,12R)-trimethyl-tridecanoyl-CoA | peroxisome | 4.2.1.17 | HADHA and EHHADH and ECI1 and ECI2 | 11060359, 11060359
MAR03509 | 3(R)-hydroxy-(4R,8R,12R)-trimethyl-tridecanoyl-CoA + NAD+ => 3-oxo-(4R,8R,12R)-trimethyl-tridecanoyl-CoA + H+ + NADH | peroxisome | 1.1.1.35, 1.1.1.211 | ACAA1 and EHHADH and HSD17B4 | 11060359, 11060359
MAR03510 | 3-oxo-(4R,8R,12R)-trimethyl-tridecanoyl-CoA + CoA => (2R,6R,10R)-trimethyl-hendecanoyl-CoA + acetyl-CoA | peroxisome | 2.3.1.16 | ACAA1 and MYO5B | 11060359, 11060359
MAR03511 | (2R,6R,10R)-trimethyl-hendecanoyl-CoA => (2S,6R,10R)-trimethyl-hendecanoyl-CoA | peroxisome | 5.1.99.4 | AMACR | 11060359, 11060359
MAR03512 | (2S,6R,10R)-trimethyl-hendecanoyl-CoA + O2 => (2S,6R,10R)-trimethyl-(2E)-hendecenoyl-CoA + H2O2 | peroxisome | 1.3.3.6 | ACOX3 or ACOX1 | 11356164, 9271077, 11356164, 9271077
MAR03513 | (2S,6R,10R)-trimethyl-(2E)-hendecenoyl-CoA + H2O => 3(R)-hydroxy-(2S,6R,10)-trimethyl-hendecanoyl-CoA | peroxisome | 4.2.1.17 | HADHA and EHHADH and ECI1 and ECI2 | 11060359, 11060359
MAR03514 | 3(R)-hydroxy-(2S,6R,10)-trimethyl-hendecanoyl-CoA + NAD+ => 3-oxo-(2S,6R,10R)-trimethyl-hendecanoyl-CoA + H+ + NADH | peroxisome | 1.1.1.35, 1.1.1.211 | ACAA1 and EHHADH and HSD17B4 | 11060359, 11060359
MAR03515 | 3-oxo-(2S,6R,10R)-trimethyl-hendecanoyl-CoA + CoA => 4(R),8-dimethyl-nonanoyl-CoA + propanoyl-CoA | peroxisome | 2.3.1.154 | ACAA1 and MYO5B | 11060359, 11060359
MAR03491 | (2R)-pristanoyl-CoA => (2S)-pristanoyl-CoA | peroxisome | 5.1.99.4 | AMACR | 11060344, 11060359, 7649182 Closed in the default model.
MAR03493 | (2R)-pristanoyl-CoA + AMP + PPi => ATP + CoA + pristanic acid | peroxisome | 6.2.1.- | SLC27A2 | 11356164, 11356164, 10198260 Closed in the default model.